One subsystem of AGORA2 Salmonella enterica subsp enterica serovar Agona str 55 U 08, a genome-scale metabolic model of Salmonella enterica subsp enterica serovar Agona str 55 U 08, version 2.01: 4 reactions and 9 genes.

reaction | equation | compartment | EC | gene rule | PMID
geranyl-diphosphate diphosphate-lyase [(3R)-linalool-forming] | Geranyl diphosphate + H2O <=> (3R)-Linalool + Diphosphate | cytosol | - | SA55_RS20945 or WP_000424187.1 | -
geranial:NAD+ oxidoreductase | H2O + NAD+ + trans-Citral <=> Geranic acid + 2 H+ + NADH | cytosol | - | WP_000799940.1 or SA55_RS14680 or WP_001289141.1 | -
3-hydroxy-5-methylhex-4-enoyl-CoA:NAD+ oxidoreductase | 3-Hydroxy-5-methylhex-4-enoyl-CoA + NAD+ <=> 5-Methyl-3-oxo-4-hexenoyl-CoA + H+ + NADH | cytosol | - | SA55_RS07440 or SA55_RS24605 | -
3-hydroxy-3-(4-methylpent-3-en-1-yl)glutaryl-CoA acetate-lyase | 3-Hydroxy-3-(4-methylpent-3-en-1-yl)glutaryl-CoA <=> 7-Methyl-3-oxo-6-octenoyl-CoA + Acetate | cytosol | - | WP_001029668.1 or SA55_RS19185 | -

Genes: SA55_RS20945, WP_000424187.1, WP_000799940.1, SA55_RS14680, WP_001289141.1, SA55_RS07440, SA55_RS24605, WP_001029668.1, SA55_RS19185

Subsystem: Geraniol degradation